AGORA2 Escherichia coli DEC12A: Unassigned
Organism: Escherichia coli DEC12A
5 reactions and 8 genes.

- ATP + proton + Propionate -> Propinol adenylate + Diphosphate in the cytosol. Propanoate:CoA ligase (AMP-forming) irreversible, encoded by WP_000078239.1 or BE86_RS02860.
- Propinol adenylate + Coenzyme A <-> AMP + proton + Propanoyl-CoA in the cytosol. Propinol Adenylate:Coa Ligase (AMP-Forming) Ec:6.2.1.17 Ec:6.2.1.1, encoded by BE86_RS02860 or WP_000078239.1.
- ATP + D-glycerate -> 3-Phospho-D-glycerate + ADP + proton in the cytosol. ATP:(R)-Glycerate 3-Phosphotransferase Ec:2.7.1.31, encoded by (WP_001298991.1 or BE86_RS21790) or (WP_000789751.1 or BE86_RS16315 or BE86_RS11600).
- Isocitrate + Nicotinamide adenine dinucleotide phosphate <-> oxalatosuccinate(3-) + proton + Nicotinamide adenine dinucleotide phosphate - reduced in the cytosol. Isocitrate:NADP+ Oxidoreductase (Decarboxylating) Ec:1.1.1.42, encoded by BE86_RS18495.
- oxalatosuccinate(3-) + proton -> 2-Oxoglutarate + Carbon dioxide in the cytosol. Oxalosuccinate:NADP+ Oxidoreductase (Decarboxylating) Ec:1.1.1.42, encoded by BE86_RS18495.

Genes: BE86_RS18495, BE86_RS02860, WP_000078239.1, WP_001298991.1, BE86_RS21790, WP_000789751.1, BE86_RS16315, BE86_RS11600